Purine metabolism - Xanthomonas citri pv. citri UI7
KEGG pathway xcu00230
Organism: Xanthomonas citri pv. citri UI7 (Prokaryotes > Bacteria > other Gammaproteobacteria > Xanthomonas)
Projected from a reference pathway through KEGG orthologs, so not all of it need apply to this organism.
Class: Metabolism > Nucleotide metabolism

De novo purine biosynthesis, PRPP + glutamine => IMP (module M00048, complete in this genome):
1. 5-Phospho-alpha-D-ribose 1-diphosphate + L-Glutamine => 5-Phosphoribosylamine. 5-Phosphoribosylamine + Diphosphate + L-Glutamate <=> L-Glutamine + 5-Phospho-alpha-D-ribose 1-diphosphate + H2O (R01072, EC 2.4.2.14). Catalysed by amidophosphoribosyltransferase: J159_01154.
2. 5-Phosphoribosylamine => 5'-Phosphoribosylglycinamide. ATP + 5-Phosphoribosylamine + Glycine <=> ADP + Orthophosphate + 5'-Phosphoribosylglycinamide (R04144, EC 6.3.4.13). Catalysed by phosphoribosylamine---glycine ligase: J159_00629.
3. 5'-Phosphoribosylglycinamide => 5'-Phosphoribosyl-N-formylglycinamide. 10-Formyltetrahydrofolate + 5'-Phosphoribosylglycinamide <=> Tetrahydrofolate + 5'-Phosphoribosyl-N-formylglycinamide (R04325, EC 2.1.2.2). Catalysed by phosphoribosylglycinamide formyltransferase 1: J159_03121. Alternatively: Formate + ATP + 5'-Phosphoribosylglycinamide <=> ADP + Orthophosphate + 5'-Phosphoribosyl-N-formylglycinamide (R06974, EC 6.3.1.21). Catalysed by phosphoribosylglycinamide formyltransferase 2: J159_01375.
4. 5'-Phosphoribosyl-N-formylglycinamide => 2-(Formamido)-N1-(5'-phosphoribosyl)acetamidine. ATP + 5'-Phosphoribosyl-N-formylglycinamide + L-Glutamine + H2O <=> ADP + Orthophosphate + 2-(Formamido)-N1-(5'-phosphoribosyl)acetamidine + L-Glutamate (R04463, EC 6.3.5.3). Catalysed by phosphoribosylformylglycinamidine synthase: J159_03706.
5. 2-(Formamido)-N1-(5'-phosphoribosyl)acetamidine => Aminoimidazole ribotide. ATP + 2-(Formamido)-N1-(5'-phosphoribosyl)acetamidine <=> ADP + Orthophosphate + Aminoimidazole ribotide (R04208, EC 6.3.3.1). Catalysed by phosphoribosylformylglycinamidine cyclo-ligase: J159_03119.
6. Aminoimidazole ribotide => 5-Carboxyamino-1-(5-phospho-D-ribosyl)imidazole. ATP + Aminoimidazole ribotide + HCO3- <=> ADP + Orthophosphate + 5-Carboxyamino-1-(5-phospho-D-ribosyl)imidazole (R07404, EC 6.3.4.18). Catalysed by 5-(carboxyamino)imidazole ribonucleotide synthase: J159_02841.
7. 5-Carboxyamino-1-(5-phospho-D-ribosyl)imidazole <=> 1-(5-Phospho-D-ribosyl)-5-amino-4-imidazolecarboxylate (R07405, EC 5.4.99.18). Catalysed by 5-(carboxyamino)imidazole ribonucleotide mutase: J159_02842.
8. 1-(5-Phospho-D-ribosyl)-5-amino-4-imidazolecarboxylate <=> 1-(5'-Phosphoribosyl)-5-amino-4-(N-succinocarboxamide)-imidazole. ATP + 1-(5-Phospho-D-ribosyl)-5-amino-4-imidazolecarboxylate + L-Aspartate <=> ADP + Orthophosphate + 1-(5'-Phosphoribosyl)-5-amino-4-(N-succinocarboxamide)-imidazole (R04591, EC 6.3.2.6). Catalysed by phosphoribosylaminoimidazole-succinocarboxamide synthase: J159_00590.
9. 1-(5'-Phosphoribosyl)-5-amino-4-(N-succinocarboxamide)-imidazole <=> 1-(5'-Phosphoribosyl)-5-amino-4-imidazolecarboxamide. 1-(5'-Phosphoribosyl)-5-amino-4-(N-succinocarboxamide)-imidazole <=> Fumarate + 1-(5'-Phosphoribosyl)-5-amino-4-imidazolecarboxamide (R04559, EC 4.3.2.2). Catalysed by adenylosuccinate lyase: J159_01687.
10. 1-(5'-Phosphoribosyl)-5-amino-4-imidazolecarboxamide => 1-(5'-Phosphoribosyl)-5-formamido-4-imidazolecarboxamide. 10-Formyltetrahydrofolate + 1-(5'-Phosphoribosyl)-5-amino-4-imidazolecarboxamide <=> Tetrahydrofolate + 1-(5'-Phosphoribosyl)-5-formamido-4-imidazolecarboxamide (R04560, EC 2.1.2.3). Catalysed by phosphoribosylaminoimidazolecarboxamide formyltransferase / IMP cyclohydrolase: J159_00631.
11. 1-(5'-Phosphoribosyl)-5-formamido-4-imidazolecarboxamide <=> IMP. IMP + H2O <=> 1-(5'-Phosphoribosyl)-5-formamido-4-imidazolecarboxamide (R01127, EC 3.5.4.10). Catalysed by phosphoribosylaminoimidazolecarboxamide formyltransferase / IMP cyclohydrolase: J159_00631.

Adenine ribonucleotide degradation, AMP => Urate (module M00958, complete in this genome):
1. AMP => IMP. Reaction R00181. No gene is listed for this step.
2. IMP => Inosine. IMP + H2O <=> Inosine + Orthophosphate (R01126, EC 3.1.3.5). Catalysed by 5'-nucleotidase: J159_01744; 5'/3'-nucleotidase: J159_01867.
3. From the substrate of step 1: AMP => Adenosine. AMP + H2O <=> Adenosine + Orthophosphate (R00183, EC 3.1.3.5). Catalysed by 5'-nucleotidase: J159_01744; 5'/3'-nucleotidase: J159_01867.
4. Adenosine => Inosine. Adenosine + H2O <=> Inosine + Ammonia (R01560, EC 3.5.4.4). Catalysed by adenosine deaminase: J159_00424; purine-nucleoside/S-methyl-5'-thioadenosine phosphorylase / adenosine deaminase: J159_03376.
5. Inosine <=> Hypoxanthine. Inosine + Orthophosphate <=> Hypoxanthine + alpha-D-Ribose 1-phosphate (R01863, EC 2.4.2.1). Catalysed by purine-nucleoside/S-methyl-5'-thioadenosine phosphorylase / adenosine deaminase: J159_03376.
6. Hypoxanthine => Xanthine. Hypoxanthine + NAD+ + H2O <=> Xanthine + NADH + H+ (R01768, EC 1.17.1.4). Catalysed by xanthine dehydrogenase YagR molybdenum-binding subunit: J159_01321, J159_03060; xanthine dehydrogenase YagS FAD-binding subunit: J159_01322, J159_03061; xanthine dehydrogenase YagT iron-sulfur-binding subunit: J159_01323, J159_03062.
7. Xanthine => Urate. Xanthine + NAD+ + H2O <=> Urate + NADH + H+ (R02103, EC 1.17.1.4). Catalysed by xanthine dehydrogenase YagR molybdenum-binding subunit: J159_01321, J159_03060; xanthine dehydrogenase YagS FAD-binding subunit: J159_01322, J159_03061; xanthine dehydrogenase YagT iron-sulfur-binding subunit: J159_01323, J159_03062.

Guanine ribonucleotide biosynthesis, IMP => GDP,GTP (module M00050, complete in this genome):
1. IMP => Xanthosine 5'-phosphate. IMP + NAD+ + H2O <=> Xanthosine 5'-phosphate + NADH + H+ (R01130, EC 1.1.1.205). Catalysed by IMP dehydrogenase: J159_02448.
2. Xanthosine 5'-phosphate => GMP. ATP + Xanthosine 5'-phosphate + Ammonia <=> AMP + Diphosphate + GMP (R01230, EC 6.3.5.2). Catalysed by GMP synthase (glutamine-hydrolysing): J159_04346, J159_02447. Alternatively: ATP + Xanthosine 5'-phosphate + L-Glutamine + H2O <=> AMP + Diphosphate + GMP + L-Glutamate (R01231, EC 6.3.5.2). Catalysed by GMP synthase (glutamine-hydrolysing): J159_04346, J159_02447.
3. GMP <=> GDP. ATP + GMP <=> ADP + GDP (R00332, EC 2.7.4.8). Catalysed by guanylate kinase: J159_03555.
4. GDP <=> GTP. ATP + GDP <=> ADP + GTP (R00330, EC 2.7.4.6). Catalysed by nucleoside-diphosphate kinase: J159_02162.

Adenine ribonucleotide biosynthesis, IMP => ADP,ATP (module M00049, complete in this genome):
1. IMP => N6-(1,2-Dicarboxyethyl)-AMP. GTP + IMP + L-Aspartate <=> GDP + Orthophosphate + N6-(1,2-Dicarboxyethyl)-AMP (R01135, EC 6.3.4.4). Catalysed by adenylosuccinate synthase: J159_01290.
2. N6-(1,2-Dicarboxyethyl)-AMP => AMP. N6-(1,2-Dicarboxyethyl)-AMP <=> Fumarate + AMP (R01083, EC 4.3.2.2). Catalysed by adenylosuccinate lyase: J159_01687.
3. AMP <=> ADP. ATP + AMP <=> 2 ADP (R00127, EC 2.7.4.3). Catalysed by adenylate kinase: J159_03596.
4. ADP <=> ATP. ATP + NDP <=> ADP + Nucleoside triphosphate (R00331, EC 2.7.4.6). Catalysed by nucleoside-diphosphate kinase: J159_02162.

Deoxyribonucleotide biosynthesis, ADP/GDP/CDP/UDP => dATP/dGTP/dCTP/dUTP (module M00053, complete in this genome):
1. ADP => dADP. dADP + Thioredoxin disulfide + H2O <=> Thioredoxin + ADP (R02017, EC 1.17.4.1). Catalysed by ribonucleoside-diphosphate reductase alpha chain: J159_04202; ribonucleoside-diphosphate reductase beta chain: J159_04201.
2. dADP <=> dATP. ATP + dADP <=> ADP + dATP (R01137, EC 2.7.4.6). Catalysed by nucleoside-diphosphate kinase: J159_02162.
3. New starting compound: GDP => dGDP. dGDP + Thioredoxin disulfide + H2O <=> GDP + Thioredoxin (R02019, EC 1.17.4.1). Catalysed by ribonucleoside-diphosphate reductase alpha chain: J159_04202; ribonucleoside-diphosphate reductase beta chain: J159_04201.
4. dGDP <=> dGTP. ATP + dGDP <=> ADP + dGTP (R01857, EC 2.7.4.6). Catalysed by nucleoside-diphosphate kinase: J159_02162.
5. New starting compound: CDP => dCDP. dCDP + Thioredoxin disulfide + H2O <=> Thioredoxin + CDP (R02024, EC 1.17.4.1). Catalysed by ribonucleoside-diphosphate reductase alpha chain: J159_04202; ribonucleoside-diphosphate reductase beta chain: J159_04201.
6. dCDP => dCTP. ATP + dCDP <=> ADP + dCTP (R02326, EC 2.7.4.6). Catalysed by nucleoside-diphosphate kinase: J159_02162.
7. New starting compound: UDP => dUDP. dUDP + Thioredoxin disulfide + H2O <=> Thioredoxin + UDP (R02018, EC 1.17.4.1). Catalysed by ribonucleoside-diphosphate reductase alpha chain: J159_04202; ribonucleoside-diphosphate reductase beta chain: J159_04201.
8. dUDP => dUTP. ATP + dUDP <=> ADP + dUTP (R02331, EC 2.7.4.6). Catalysed by nucleoside-diphosphate kinase: J159_02162.

Purine degradation, xanthine => urea (module M00546, partly present):
1. Xanthine => Urate. Reaction R02103 (J159_01321, J159_03060, J159_01322, J159_03061, J159_01323, J159_03062), as in step 7 of module M00958.
2. Urate => 5-Hydroxyisourate. Urate + NADH + H+ + Oxygen <=> 5-Hydroxyisourate + NAD+ + H2O (R09514, EC 1.14.13.113). Catalysed by FAD-dependent urate hydroxylase: J159_00412.
3. 5-Hydroxyisourate => 5-Hydroxy-2-oxo-4-ureido-2,5-dihydro-1H-imidazole-5-carboxylate. 5-Hydroxyisourate + H2O <=> 5-Hydroxy-2-oxo-4-ureido-2,5-dihydro-1H-imidazole-5-carboxylate (R06601, EC 3.5.2.17). Catalysed by 5-hydroxyisourate hydrolase: J159_00411.
4. 5-Hydroxy-2-oxo-4-ureido-2,5-dihydro-1H-imidazole-5-carboxylate => (S)-Allantoin. 5-Hydroxy-2-oxo-4-ureido-2,5-dihydro-1H-imidazole-5-carboxylate <=> (S)-Allantoin + CO2 (R06604, EC 4.1.1.97). Catalysed by 2-oxo-4-hydroxy-4-carboxy-5-ureidoimidazoline decarboxylase: J159_00413.
5. (S)-Allantoin <=> Allantoate. (S)-Allantoin + H2O <=> Allantoate (R02425, EC 3.5.2.5). Catalysed by allantoinase: J159_00415.
6. Allantoate <=> Urea. Reaction R02422. No gene is listed for this step.

Guanine ribonucleotide degradation, GMP => Urate (module M00959, partly present):
1. GMP => Guanosine. GMP + H2O <=> Guanosine + Orthophosphate (R01227, EC 3.1.3.5). Catalysed by 5'-nucleotidase: J159_01744; 5'/3'-nucleotidase: J159_01867.
2. Guanosine <=> Guanine. Guanosine + Orthophosphate <=> Guanine + alpha-D-Ribose 1-phosphate (R02147, EC 2.4.2.1). Catalysed by purine-nucleoside/S-methyl-5'-thioadenosine phosphorylase / adenosine deaminase: J159_03376.
3. Guanine => Xanthine. Reaction R01676. No gene is listed for this step.
4. Xanthine => Urate. Reaction R02103 (J159_01321, J159_03060, J159_01322, J159_03061, J159_01323, J159_03062), as in step 7 of module M00958.

Further reactions:
- D-Ribose 5-phosphate => 5-Phospho-alpha-D-ribose 1-diphosphate. ATP + D-Ribose 5-phosphate <=> AMP + 5-Phospho-alpha-D-ribose 1-diphosphate (R01049, EC 2.7.6.1). Catalysed by ribose-phosphate pyrophosphokinase: J159_01073.
- 1-(5'-Phosphoribosyl)-5-amino-4-imidazolecarboxamide <=> 5-Amino-4-imidazolecarboxyamide. 1-(5'-Phosphoribosyl)-5-amino-4-imidazolecarboxamide + Diphosphate <=> 5-Amino-4-imidazolecarboxyamide + 5-Phospho-alpha-D-ribose 1-diphosphate (R04378, EC 2.4.2.7). Catalysed by adenine phosphoribosyltransferase: J159_02551.
- AMP => Adenine. AMP + H2O <=> Adenine + D-Ribose 5-phosphate (R00182, EC 3.2.2.4). Catalysed by pyrimidine/purine-5'-nucleotide nucleosidase: J159_02835.
- Hypoxanthine => IMP. IMP + Diphosphate <=> Hypoxanthine + 5-Phospho-alpha-D-ribose 1-diphosphate (R01132, EC 2.4.2.8). Catalysed by hypoxanthine phosphoribosyltransferase: J159_01475.
- dAMP <=> dADP. ATP + dAMP <=> ADP + dADP (R01547, EC 2.7.4.3). Catalysed by adenylate kinase: J159_03596.
- dAMP <=> Deoxyadenosine. dAMP + H2O <=> Deoxyadenosine + Orthophosphate (R02088, EC 3.1.3.5). Catalysed by 5'-nucleotidase: J159_01744; 5'/3'-nucleotidase: J159_01867.
- Deoxyadenosine => Deoxyinosine. Deoxyadenosine + H2O <=> Deoxyinosine + Ammonia (R02556, EC 3.5.4.4). Catalysed by adenosine deaminase: J159_00424.
- AMP <=> Adenine. AMP + Diphosphate <=> Adenine + 5-Phospho-alpha-D-ribose 1-diphosphate (R00190, EC 2.4.2.7). Catalysed by adenine phosphoribosyltransferase: J159_02551.
- Adenosine <=> AMP. ATP + Adenosine <=> ADP + AMP (R00185, EC 2.7.1.20). Catalysed by adenosine kinase: J159_00773.
- Adenosine <=> Adenine. Adenosine + Orthophosphate <=> Adenine + alpha-D-Ribose 1-phosphate (R01561, EC 2.4.2.1). Catalysed by purine-nucleoside/S-methyl-5'-thioadenosine phosphorylase / adenosine deaminase: J159_03376.
- Xanthine => Xanthosine 5'-phosphate. Xanthosine 5'-phosphate + Diphosphate <=> Xanthine + 5-Phospho-alpha-D-ribose 1-diphosphate (R02142, EC 2.4.2.8). Catalysed by hypoxanthine phosphoribosyltransferase: J159_01475.
- Xanthosine 5'-phosphate => Xanthosine. Xanthosine 5'-phosphate + H2O <=> Xanthosine + Orthophosphate (R02719, EC 3.1.3.5). Catalysed by 5'-nucleotidase: J159_01744; 5'/3'-nucleotidase: J159_01867.
- Allantoate => (S)-Ureidoglycine. Allantoate + H2O <=> (S)-Ureidoglycine + Ammonia + CO2 (R02423, EC 3.5.3.9). Catalysed by allantoate deiminase: J159_00417.
- Oxamate => Oxalate + Ammonia. Oxamate + H2O <=> Oxalate + Ammonia (R11617, EC 3.5.1.126). Catalysed by oxamate amidohydrolase: J159_00421.
- (S)-Ureidoglycine => Glycine + Oxalureate. (S)-Ureidoglycine + Glyoxylate <=> Glycine + Oxalureate (R10908, EC 2.6.1.112). Catalysed by (S)-ureidoglycine---glyoxylate transaminase: J159_00416.
- P1,P4-Bis(5'-adenosyl)tetraphosphate => ADP. P1,P4-Bis(5'-adenosyl)tetraphosphate + H2O <=> 2 ADP (R00125, EC 3.6.1.41). Catalysed by bis(5'-nucleosyl)-tetraphosphatase (symmetrical): J159_00985.
- ATP => AMP. ATP + H2O <=> AMP + Diphosphate (R00087, EC 3.6.1.9). Catalysed by nucleoside triphosphate diphosphatase: J159_03226.
- ATP => 3',5'-Cyclic AMP. ATP <=> 3',5'-Cyclic AMP + Diphosphate (R00089, EC 4.6.1.1). Catalysed by adenylate cyclase: J159_01470.
- Guanine => GMP. GMP + Diphosphate <=> Guanine + 5-Phospho-alpha-D-ribose 1-diphosphate (R01229, EC 2.4.2.8). Catalysed by hypoxanthine phosphoribosyltransferase: J159_01475.
- dGTP => dGMP. dGTP + H2O <=> dGMP + Diphosphate (R01855, EC 3.6.1.-). Catalysed by XTP/dITP diphosphohydrolase: J159_03559.
- dGMP <=> Deoxyguanosine. dGMP + H2O <=> Deoxyguanosine + Orthophosphate (R01968, EC 3.1.3.5). Catalysed by 5'-nucleotidase: J159_01744; 5'/3'-nucleotidase: J159_01867.
- dGMP <=> dGDP. ATP + dGMP <=> ADP + dGDP (R02090, EC 2.7.4.8). Catalysed by guanylate kinase: J159_03555.
- N6-Succino-2-amino-2'-deoxyadenylate => dZMP. N6-Succino-2-amino-2'-deoxyadenylate <=> dZMP + Fumarate (R12851, EC 4.3.2.2). Catalysed by adenylosuccinate lyase: J159_01687.
- dZMP => dZDP. dZMP + ATP <=> dZDP + ADP (R12852, EC 2.7.4.8). Catalysed by guanylate kinase: J159_03555.
- dZDP => dZTP. dZDP + ATP <=> dZTP + ADP (R12853, EC 2.7.4.6). Catalysed by nucleoside-diphosphate kinase: J159_02162.
- GTP => GMP. GTP + H2O <=> GMP + Diphosphate (R00426, EC 3.6.1.9). Catalysed by nucleoside triphosphate diphosphatase: J159_03226.
- GTP => Guanosine 3'-diphosphate 5'-triphosphate. ATP + GTP <=> AMP + Guanosine 3'-diphosphate 5'-triphosphate (R00429, EC 2.7.6.5). Catalysed by GTP pyrophosphokinase: J159_03270; GTP diphosphokinase / guanosine-3',5'-bis(diphosphate) 3'-diphosphatase: J159_03553.
- Guanosine 3'-diphosphate 5'-triphosphate <=> Guanosine 3',5'-bis(diphosphate). Guanosine 3'-diphosphate 5'-triphosphate + H2O <=> Guanosine 3',5'-bis(diphosphate) + Orthophosphate (R03409, EC 3.6.1.11, 3.6.1.40). Catalysed by exopolyphosphatase / guanosine-5'-triphosphate,3'-diphosphate pyrophosphatase: J159_01163.
- Guanosine 3',5'-bis(diphosphate) <=> GDP. Guanosine 3',5'-bis(diphosphate) + H2O <=> GDP + Diphosphate (R00336, EC 3.1.7.2). Catalysed by GTP diphosphokinase / guanosine-3',5'-bis(diphosphate) 3'-diphosphatase: J159_03553.
- GTP => 3',5'-Cyclic GMP. GTP <=> 3',5'-Cyclic GMP + Diphosphate (R00434, EC 4.6.1.1). Catalysed by adenylate cyclase: J159_01470.
- IDP <=> ITP. ATP + IDP <=> ADP + ITP (R00722, EC 2.7.4.6). Catalysed by nucleoside-diphosphate kinase: J159_02162.
- ITP => IMP. ITP + H2O <=> IMP + Diphosphate (R00720, EC 3.6.1.66). Catalysed by XTP/dITP diphosphohydrolase: J159_03559; nucleoside triphosphate diphosphatase: J159_03226.
- ADP-ribose => D-Ribose 5-phosphate. ADP-ribose + H2O <=> AMP + D-Ribose 5-phosphate (R01054, EC 3.6.1.13, 3.6.1.-). Catalysed by ADP-ribose diphosphatase: J159_01034; ADP compounds hydrolase: J159_03228.
- alpha-D-Ribose 1-phosphate <=> D-Ribose 5-phosphate (R01057, EC 5.4.2.2). Catalysed by phosphomannomutase / phosphoglucomutase: J159_03736, J159_04063.
- XTP => Xanthosine 5'-phosphate. XTP + H2O <=> Xanthosine 5'-phosphate + Diphosphate (R02720, EC 3.6.1.66). Catalysed by XTP/dITP diphosphohydrolase: J159_03559.
- dIDP <=> dITP. ATP + dIDP <=> ADP + dITP (R03530, EC 2.7.4.6). Catalysed by nucleoside-diphosphate kinase: J159_02162.
- dITP => 2'-Deoxyinosine 5'-phosphate. dITP + H2O <=> 2'-Deoxyinosine 5'-phosphate + Diphosphate (R03531, EC 3.6.1.66). Catalysed by XTP/dITP diphosphohydrolase: J159_03559.
- 3'-AMP => Adenosine. 3'-AMP + H2O <=> Adenosine + Orthophosphate (R01562, EC 3.1.3.6). Catalysed by 5'/3'-nucleotidase: J159_01867.
- Guanosine 3'-phosphate => Guanosine. Guanosine 3'-phosphate + H2O <=> Guanosine + Orthophosphate (R02148, EC 3.1.3.6). Catalysed by 5'/3'-nucleotidase: J159_01867.
- Sulfate => Adenylyl sulfate. ATP + Sulfate <=> Diphosphate + Adenylyl sulfate (R00529, EC 2.7.7.4). Catalysed by bifunctional enzyme CysN/CysC: J159_03488; sulfate adenylyltransferase subunit 2: J159_03489.
- Adenylyl sulfate => 3'-Phosphoadenylyl sulfate. ATP + Adenylyl sulfate <=> ADP + 3'-Phosphoadenylyl sulfate (R00509, EC 2.7.1.25). Catalysed by bifunctional enzyme CysN/CysC: J159_03488.

Modules complete in this genome:
- De novo purine biosynthesis, PRPP + glutamine => IMP (M00048)
- Adenine ribonucleotide biosynthesis, IMP => ADP,ATP (M00049)
- Guanine ribonucleotide biosynthesis, IMP => GDP,GTP (M00050)
- Deoxyribonucleotide biosynthesis, ADP/GDP/CDP/UDP => dATP/dGTP/dCTP/dUTP (M00053)
- PRPP biosynthesis, ribose-5P => PRPP (M00005)
- Adenine ribonucleotide degradation, AMP => Urate (M00958)
